Paracoccus_denitrificans (SergioBordel/ModelParacoccus): genome-scale metabolic model of Paracoccus denitrificans
File Paracoccus_denitrificans.xml in the GitHub repository SergioBordel/ModelParacoccus.

The model has 1398 reactions, 1502 metabolites and 751 genes. Metabolites by compartment: cytosol_0 1403, extracellular_0 84, unstated 15.
The model file names no subsystems; reactions are grouped by the subsystem or pathway that their identifiers have in BiGG, VMH, KEGG or MetaCyc, so a group may be only a fragment of its pathway.

Subsystems (reactions, genes):
- Reactions with no subsystem: 378, 197
- Exchange and demand reactions: 87, 0
- Transport: 78, 107
- Purine metabolism: 50, 30
- Pyrimidine metabolism: 39, 34
- Porphyrin and chlorophyll metabolism: 33, 21
- Glycine, serine and threonine metabolism: 30, 44
- Fatty acid biosynthesis: 27, 16
- Glycolysis / Gluconeogenesis: 23, 40
- Arginine and proline metabolism: 23, 39
- Valine, leucine and isoleucine degradation: 22, 19
- Lipopolysaccharide biosynthesis: 18, 8
- Histidine metabolism: 18, 24
- Cysteine and methionine metabolism: 17, 20
- Fatty acid elongation: 17, 3
- Phenylalanine, tyrosine and tryptophan biosynthesis: 17, 14
- Pentose phosphate pathway: 17, 16
- Alanine, aspartate and glutamate metabolism: 15, 16
- Amino sugar and nucleotide sugar metabolism: 15, 15
- Citrate cycle (TCA cycle): 13, 20
- Glyoxylate and dicarboxylate metabolism: 13, 26
- Pantothenate and CoA biosynthesis: 12, 10
- Nicotinate and nicotinamide metabolism: 12, 11
- Terpenoid backbone biosynthesis: 12, 4
- Folate biosynthesis: 12, 9
- Pentose and glucuronate interconversions: 11, 12
- Ubiquinone and other terpenoid-quinone biosynthesis: 11, 7
- Pyruvate metabolism: 11, 18
- Propanoate metabolism: 10, 12
- Fructose and mannose metabolism: 10, 10
- Vitamin B6 metabolism: 10, 8
- One carbon pool by folate: 10, 10
- Biosynthesis of unsaturated fatty acids: 10, 1
- Inositol phosphate metabolism: 9, 7
- Glycerophospholipid metabolism: 9, 10
- Valine, leucine and isoleucine biosynthesis: 9, 8
- Benzoate degradation: 9, 18
- Primary bile acid biosynthesis: 8, 4
- Lysine degradation: 8, 7
- Lysine biosynthesis: 8, 6
- beta-Alanine metabolism: 8, 17
- Streptomycin biosynthesis: 8, 10
- Riboflavin metabolism: 7, 5
- Phenylalanine metabolism: 7, 6
- Peptidoglycan biosynthesis: 7, 6
- Tryptophan metabolism: 7, 6
- Fatty Acid Degradation: 7, 9
- Tyrosine metabolism: 7, 10
- Glutathione metabolism: 6, 14
- Starch and sucrose metabolism: 6, 4
- Anthocyanin biosynthesis: 5, 1
- Naphthalene degradation: 5, 5
- Thiamine metabolism: 5, 4
- Methane metabolism: 4, 4
- Geraniol degradation: 4, 2
- Retinol metabolism: 4, 9
- D-Glutamine and D-glutamate metabolism: 4, 2
- Galactose metabolism: 4, 6
- Metabolism of xenobiotics by cytochrome P450: 4, 4
- Carbon fixation in photosynthetic organisms: 4, 6
- Biotin metabolism: 4, 3
- Ascorbate and aldarate metabolism: 4, 5
- Chlorocyclohexane and chlorobenzene degradation: 4, 3
- L-idonate degradation: 4, 3
- Synthesis and degradation of ketone bodies: 4, 6
- alpha-Linolenic acid metabolism: 3, 1
- Cyanoamino acid metabolism: 3, 4
- Sphingolipid metabolism: 3, 1
- Polycyclic aromatic hydrocarbon degradation: 3, 2
- Fluorobenzoate degradation: 3, 1
- Drug metabolism - cytochrome P450: 3, 4
- Ether lipid metabolism: 3, 1
- Taurine and hypotaurine metabolism: 3, 6
- Aminobenzoate degradation: 3, 3
- Chloroalkane and chloroalkene degradation: 3, 8
- Glycerolipid metabolism: 3, 16
- Toluene degradation: 3, 3
- Nitrogen metabolism: 3, 2
- Butanoate metabolism: 3, 3
- Selenocompound metabolism: 3, 6
- Flavone and flavonol biosynthesis: 3, 2
- Limonene and pinene degradation: 2, 2
- adenosylcobalamin biosynthesis II (aerobic): 2, 2
- glycerol-3-phosphate to cytochrome bo oxidase electron transfer: 2, 1
- Zeatin biosynthesis: 2, 1
- superpathway of chorismate metabolism: 2, 2
- Caprolactam degradation: 2, 2
- Isoquinoline alkaloid biosynthesis: 2, 2
- D-Alanine metabolism: 2, 2
- Lipid A-core biosynthesis (E. coli K-12): 2, 0
- long-chain fatty acid activation: 2, 9
- Phosphonate and phosphinate metabolism: 2, 3
- catechol degradation to beta-ketoadipate: 2, 2
- Carotenoid biosynthesis: 2, 1
- Biosynthesis of siderophore group nonribosomal peptides: 1, 1
- thiocyanate degradation II: 1, 0
- superpathway of purines degradation in plants: 1, 0
- homospermidine biosynthesis: 1, 1
- (aminomethyl)phosphonate degradation: 1, 1
- Tropane, piperidine and pyridine alkaloid biosynthesis: 1, 1
- Carbon fixation pathways in prokaryotes: 1, 1
- citrate lyase activation: 1, 1
- rubber biosynthesis: 1, 1
- sophoraflavanone G biosynthesis: 1, 1
- heterolactic fermentation: 1, 1
- aerobic respiration I (cytochrome c): 1, 3
- L-lysine biosynthesis V: 1, 1
- superpathway of cytosolic glycolysis (plants), pyruvate dehydrogenase and TCA cycle: 1, 2
- pentose phosphate pathway (oxidative branch) I: 1, 1
- superpathway of (Kdo)2-lipid A biosynthesis: 1, 0
- Atrazine degradation: 1, 3
- 2'-deoxymugineic acid phytosiderophore biosynthesis: 1, 0
- pyruvate fermentation to opines: 1, 1
- Clavulanic acid biosynthesis: 1, 1
- Drug metabolism - other enzymes: 1, 2
- L-cysteine degradation III: 1, 2
- D-Arginine and D-ornithine metabolism: 1, 1
- Sulfur metabolism: 1, 1
- iron reduction and absorption: 1, 0
- lactose degradation II: 1, 0
- superpathway of histidine, purine, and pyrimidine biosynthesis: 1, 0
- Monoterpenoid biosynthesis: 1, 0
- anaerobic aromatic compound degradation (Thauera aromatica): 1, 1
- Flavonoid biosynthesis: 1, 2
- L-proline biosynthesis II (from arginine): 1, 1
- Tetracycline biosynthesis: 1, 1
- fructan biosynthesis: 1, 1
- Steroid hormone biosynthesis: 1, 1
- acetyl-CoA fermentation to butanoate II: 1, 2
- succinoglycan biosynthesis: 1, 2
- choline-O-sulfate degradation: 1, 1
- formaldehyde oxidation II (glutathione-dependent): 1, 1
- Steroid biosynthesis: 1, 1
- Isoflavonoid biosynthesis: 1, 1
- L-carnitine degradation II: 1, 1
- superpathway of methylglyoxal degradation: 1, 1
- C5-Branched dibasic acid metabolism: 1, 3
- pyruvate fermentation to hexanol (engineered): 1, 1
- L-valine degradation I: 1, 1
- Styrene degradation: 1, 2
- Polyketide sugar unit biosynthesis: 1, 2
- superpathway of phospholipid biosynthesis II (plants): 1, 1
- Glycosphingolipid biosynthesis - ganglio series: 1, 1
- ATP biosynthesis: 1, 5